One carbon pool by folate in Mycobacterium massiliense str. GO 06
Subsystem of Path2Models BMID000000142760, a genome-scale metabolic model of Mycobacterium massiliense str. GO 06. It holds 24 reactions and 15 genes.
The model assigns no subsystems; reactions are grouped by the KEGG pathway of their KEGG reaction, so a group may be only a fragment of its pathway. Arrows are two-way because the pipeline did not curate directions.

1. 5,10-Methylenetetrahydrofolate:dUMP C-methyltransferase (MNXR5095_i), EC 2.1.1.45
   (6R)-5,10-methylenetetrahydrofolate + dUMP <-> dTMP + dihydrofolate(2-)  (intracellular)
   Genes: MYCMA_1696

2. 5,6,7,8-tetrahydrofolate:NAD+ oxidoreductase (MNXR14705_i), EC 1.5.1.3
   H(+) + NADH(2-) + dihydrofolate(2-) <-> (6S)-5,6,7,8-tetrahydrofolate + NAD(+)  (intracellular)
   Genes: MYCMA_1695

3. dihydrofolate:NAD+ oxidoreductase (MNXR14999_i), EC 1.5.1.3
   H(+) + NADH(2-) + folate <-> dihydrofolate(2-) + NAD(+)  (intracellular)
   Genes: MYCMA_1695

4. 5,6,7,8-tetrahydrofolate:NADP+ oxidoreductase (MNXR1561_i), EC 1.5.1.3
   H(+) + dihydrofolate(2-) + NADPH <-> NADP(+) + (6S)-5,6,7,8-tetrahydrofolate  (intracellular)
   Genes: MYCMA_1695

5. dihydrofolate:NADP+ oxidoreductase (MNXR2269_i), EC 1.5.1.3
   H(+) + NADPH + folate <-> dihydrofolate(2-) + NADP(+)  (intracellular)
   Genes: MYCMA_1695

6. 5-methyltetrahydrofolate:NADP+ oxidoreductase (MNXR3645_i), EC 1.5.1.20, 1.7.99.5
   H(+) + (6R)-5,10-methylenetetrahydrofolate + NADPH <-> 5-methyltetrahydrofolate(2-) + NADP(+)  (intracellular)
   Genes: MYCMA_1044

7. 5-Methyltetrahydrofolate:L-homocysteine S-methyltransferase (MNXR3495_i), EC 2.1.1.13, 2.1.1.14
   L-methionine zwitterion + (6S)-5,6,7,8-tetrahydrofolate <-> homocysteine zwitterion + 5-methyltetrahydrofolate(2-)  (intracellular)
   Genes: MYCMA_1116 or MYCMA_2553

8. 5-methyltetrahydrofolate:NAD+ oxidoreductase (MNXR3644_i), EC 1.5.1.20
   H(+) + NADH(2-) + (6R)-5,10-methylenetetrahydrofolate <-> 5-methyltetrahydrofolate(2-) + NAD(+)  (intracellular)
   Genes: MYCMA_1044

9. 5-methyltetrahydrofolate:ferredoxin oxidoreductase (MNXR8683_i), EC 1.5.7.1
   2 H(+) + 2 reduced ferredoxin + (6R)-5,10-methylenetetrahydrofolate <-> 2 oxidized ferredoxin + 5-methyltetrahydrofolate(2-)  (intracellular)
   Genes: MYCMA_1044

10. 5,6,7,8-tetrahydrofolate:NAD+ oxidoreductase (MNXR14706_i), EC 1.5.1.3
   2 H(+) + 2 NADH(2-) + folate <-> (6S)-5,6,7,8-tetrahydrofolate + 2 NAD(+)  (intracellular)
   Genes: MYCMA_1695

11. 5,10-methylenetetrahydrofolate:NAD+ oxidoreductase (MNXR3643_i), EC 1.5.1.15, 1.5.1.5
   (6R)-5,10-methylenetetrahydrofolate + NAD(+) <-> NADH(2-) + (6R)-5,10-methenyltetrahydrofolate  (intracellular)
   Genes: MYCMA_2030

12. R04326 (MNXR15637_i), EC 2.1.2.2
   H2O + N(1)-(5-phospho-D-ribosyl)glycinamide(1-) + (6R)-5,10-methenyltetrahydrofolate <-> 2 H(+) + N(2)-formyl-N(1)-(5-phospho-D-ribosyl)glycinamide(2-) + (6S)-5,6,7,8-tetrahydrofolate  (intracellular)
   Genes: MYCMA_0565 or MYCMA_0633 or MYCMA_2364

13. 10-Formyltetrahydrofolate:5'-phosphoribosylglycinamide formyltransferase (MNXR2551_i), EC 2.1.2.2
   H(+) + N(2)-formyl-N(1)-(5-phospho-D-ribosyl)glycinamide(2-) + (6S)-5,6,7,8-tetrahydrofolate <-> 10-formyltetrahydrofolate(2-) + N(1)-(5-phospho-D-ribosyl)glycinamide(1-)  (intracellular)
   Genes: MYCMA_0565 or MYCMA_0633 or MYCMA_2364 or MYCMA_0566

14. 10-Formyltetrahydrofolate:5'-phosphoribosyl-5-amino-4-imidazolecarboxamide formyltransferase (MNXR588_i), EC 2.1.2.3
   10-formyltetrahydrofolate(2-) + 5-amino-1-(5-phospho-D-ribosyl)imidazole-4-carboxamide(2-) <-> 5-formamido-1-(5-phospho-D-ribosyl)imidazole-4-carboxamide(2-) + (6S)-5,6,7,8-tetrahydrofolate  (intracellular)
   Genes: MYCMA_0566 or MYCMA_0565 or MYCMA_0633 or MYCMA_2364

15. 5,10-Methylenetetrahydrofolate:glycine hydroxymethyltransferase (MNXR2619_i), EC 2.1.2.1
   (6R)-5,10-methylenetetrahydrofolate + H2O + glycine <-> L-serine + (6S)-5,6,7,8-tetrahydrofolate  (intracellular)
   Genes: MYCMA_0663 or MYCMA_1014

16. S-aminomethyldihydrolipoylprotein:(6S)-tetrahydrofolate aminomethyltransferase (ammonia-forming) (MNXR55550_i), EC 2.1.2.10
   NH4(+) + dihydrolipoylprotein + (6R)-5,10-methylenetetrahydrofolate <-> (6S)-5,6,7,8-tetrahydrofolate + S(8)-aminomethyldihydrolipoylprotein  (intracellular)
   Genes: MYCMA_1014 or MYCMA_0663

17. 10-Formyltetrahydrofolate amidohydrolase (MNXR2317_i), EC 3.5.1.10
   H2O + 10-formyltetrahydrofolate(2-) <-> H(+) + formate + (6S)-5,6,7,8-tetrahydrofolate  (intracellular)
   Genes: MYCMA_0689

18. Formate:tetrahydrofolate ligase (ADP-forming) (MNXR2319_i), EC 3.5.4.9, 6.3.4.3
   ATP + formate + (6S)-5,6,7,8-tetrahydrofolate <-> 10-formyltetrahydrofolate(2-) + ADP + phosphate  (intracellular)
   Genes: MYCMA_0565 or MYCMA_0566 or MYCMA_0633 or MYCMA_2364

19. 5,10-Methenyltetrahydrofolate 5-hydrolase (decyclizing) (MNXR3641_i), EC 3.5.4.9, 6.3.4.3
   H2O + (6R)-5,10-methenyltetrahydrofolate <-> H(+) + 10-formyltetrahydrofolate(2-)  (intracellular)
   Genes: MYCMA_2030

20. 10-Formyltetrahydrofolate:L-methionyl-tRNA N-formyltransferase (MNXR55425_i), EC 2.1.2.9
   (6S)-5,6,7,8-tetrahydrofolate + N-formylmethionyl-tRNA(fMet) <-> 10-formyltetrahydrofolate(2-) + Met-tRNA(Met)  (intracellular)
   Genes: MYCMA_1212 or MYCMA_1545

21. 5,6,7,8-tetrahydrofolate:NADP+ oxidoreductase (MNXR14707_i), EC 1.5.1.3
   2 H(+) + 2 NADPH + folate <-> 2 NADP(+) + (6S)-5,6,7,8-tetrahydrofolate  (intracellular)
   Genes: MYCMA_1695

22. 5,10-methylenetetrahydrofolate:NADP+ oxidoreductase (MNXR3642_i), EC 1.5.1.5
   (6R)-5,10-methylenetetrahydrofolate + NADP(+) <-> (6R)-5,10-methenyltetrahydrofolate + NADPH  (intracellular)
   Genes: MYCMA_2030

23. S-Aminomethyldihydrolipoylprotein:(6S)-tetrahydrofolate aminomethyltransferase (ammonia-forming) (MNXR55428_i), EC 2.1.2.10
   H2O + (6R)-5,10-methenyltetrahydrofolate <-> H(+) + 5-Formyltetrahydrofolate  (intracellular)
   Genes: MYCMA_1014

24. 5,10-Methylenetetrahydrofolate:D-alanine 2-hydroxymethyltransferase (MNXR14750_i), EC 2.1.2.7
   D-alanine zwitterion + (6R)-5,10-methylenetetrahydrofolate + H2O <-> 2-methylserine zwitterion + (6S)-5,6,7,8-tetrahydrofolate  (intracellular)
   Genes: MYCMA_0663 or MYCMA_1014